Ascorbate and aldarate metabolism - Anaeromyxobacter sp. K
KEGG pathway ank00053
Organism: Anaeromyxobacter sp. K (Prokaryotes > Bacteria > Myxococcota > Anaeromyxobacter)
Genes are placed on KEGG's reference pathway by orthology. The organism may not use every step.
Only part of this genome's gene assignments is listed here.
Class: Metabolism > Carbohydrate metabolism

Reactions:
  UDP-glucuronate <=> UDP-D-galacturonate (R01385, EC 5.1.3.6). Catalysed by UDP-glucuronate 4-epimerase: AnaeK_0232.

Modules complete in this genome:
  UDP-GlcA/GalA biosynthesis, UDP-Glc => UDP-GlcA => UDP-GalA (M00999)
